Pentose and glucuronate interconversions in Porphyromonas somerae DSM 23386
Subsystem of AGORA 1.03 Porphyromonas somerae DSM 23386, a genome-scale metabolic model of Porphyromonas somerae DSM 23386. It holds 5 reactions and 5 genes.

1. arabinose-5-phosphate isomerase, EC 5.3.1.13
   D-ribulose 5-phosphate(2-) <-> D-Arabinose 5-phosphate  (cytosol)
   Genes: unknown gene

2. L-arabinose isomerase, EC 5.3.1.4, 5.3.1.5
   L-arabinose <-> L-Ribulose  (cytosol)
   Genes: g.29662.CDS.142

3. L-ribulose-5-phosphate 3-epimerase
   L-Ribulose 5-phosphate <-> L-Xylulose 5-phosphate  (cytosol)
   Genes: 1122975.3.peg.1463

4. UDPglucoseNAD+ oxidoreductase
   Water + 2 Nicotinamide adenine dinucleotide + UDPglucose <-> 3 proton + 2 Nicotinamide adenine dinucleotide - reduced + UDP-D-glucuronate  (cytosol)
   Genes: g.29662.CDS.553 or g.29662.CDS.160

5. xylose isomerase, EC 5.3.1.5
   aldehydo-D-xylose <-> D-xylulose  (cytosol)
   Genes: g.29662.CDS.538

Genes: g.29662.CDS.142, 1122975.3.peg.1463, g.29662.CDS.553, g.29662.CDS.160, g.29662.CDS.538